Galagan2015 (erolkavvas/iEK1011_materials): Propanoate metabolism
Organism: Mycobacterium tuberculosis H37Rv
4 reactions and 4 genes.

reaction | equation | compartment | EC | gene rule | PMID
acetate kinase | PROPANOATE + ATP => PROPIONYLP + ADP | cytoplasm | - | ackA | -
phosphate acetyltransferase | COA + PROPIONYLP <=> PI + PROPIONYLCOA | cytoplasm | - | pta | -
acyl-CoA dehydrogenase | MK + PROPIONYLCOA => MKH2 + ACRCOA | cytoplasm | - | fadE23 | -
acetyl-CoA synthetase | PROPANOATE + ATP + COA => PROPIONYLCOA + PPi + AMP | cytoplasm | - | acs | -

Genes: pta, ackA, acs, fadE23